One subsystem of modelPP_Insulin (edkerk/pcSecYeastSpecies), a genome-scale metabolic model of Komagataella phaffii GS115: 6211 reactions and 186 genes (part 15 of 32).
The model file names no subsystems; reactions are grouped by the subsystem or pathway that their identifiers have in BiGG, VMH, KEGG or MetaCyc, so a group may be only a fragment of its pathway.

reaction | equation | compartment | EC | gene rule | PMID
PAS_chr2-2_0009_Post_translation_PSTA_sec_BIP_NEFS_complex | 13 H2O [cytoplasm] + 13 ATP [cytoplasm] + PAS_chr2-2_0009_translocate_3 [cytoplasm] => 13 H+ [cytoplasm] + 13 Phosphate [cytoplasm] + 13 ADP [cytoplasm] + PAS_chr2-2_0009 [endoplasmic reticulum] | several | - | - | -
PAS_chr2-2_0009_Signal peptidase | H2O [cytoplasm] + PAS_chr2-2_0009_translocate_3 [cytoplasm] => PAS_chr2-2_0009 [endoplasmic reticulum] + PAS_chr2-2_0009_sp [endoplasmic reticulum] | several | - | - | -
PAS_chr2-2_0009_export sp to cytosol | PAS_chr2-2_0009_sp [endoplasmic reticulum] => PAS_chr2-2_0009_sp [cytoplasm] | several | - | - | -
PAS_chr2-2_0009_Survaliancecplx formation of misfoled protein_Yos9p_Hrd1p_Hrd3p | 8 Ubiquitin_for_Transfer [cytoplasm] + PAS_chr2-2_0009_misf_G5 [endoplasmic reticulum] => 8 Ubiquitin [cytoplasm] + PAS_chr2-2_0009_misf_G6 [cytoplasm] | several | - | - | -
PAS_chr2-2_0009_COPII_common_ERGLA_Sec12p_Sar1p_Sec23p_Sec24p_Erv29p COPII formation | PAS_chr2-2_0009_COP_coated [endoplasmic reticulum] => PAS_chr2-2_0009_COP_coated [cytoplasm] | several | - | - | -
PAS_chr2-2_0009_COPII_common_ERGLA_Ypt1p_Uso1p_bug1p_Bet3p_Bet5p_Trs20p_Trs23p_Trs31p_Trs33p COPII fusion | H2O [cytoplasm] + GTP [cytoplasm] + PAS_chr2-2_0009_COP_coated [cytoplasm] => H+ [cytoplasm] + Phosphate [cytoplasm] + GDP [cytoplasm] + PAS_chr2-2_0009 [Golgi] | several | - | - | -
PAS chr2-2 0009 mature LDSV Arf1p Sec3p Sec5p Sec6p Sec8p Sec10p Sec15p Exo70p Exo84p Sec4p Chc1p Clc1p | H2O [cytoplasm] + GTP [cytoplasm] + PAS_chr2-2_0009_mature [Golgi] => H+ [cytoplasm] + Phosphate [cytoplasm] + GDP [cytoplasm] + PAS_chr2-2_0009_folding [cell envelope] | several | - | - | -
FE2t_no_2_fwd_complex_formation | PAS_chr2-2_0009_folding [cell envelope] => FE2t_no_2_fwd_complex [cytoplasm] | several | - | - | -
PAS_chr2-2_0017_Post_translation_PSTA_sec_BIP_NEFS_complex | 16 H2O [cytoplasm] + 16 ATP [cytoplasm] + PAS_chr2-2_0017_translocate_3 [cytoplasm] => 16 H+ [cytoplasm] + 16 Phosphate [cytoplasm] + 16 ADP [cytoplasm] + PAS_chr2-2_0017 [endoplasmic reticulum] | several | - | - | -
PAS_chr2-2_0017_Signal peptidase | H2O [cytoplasm] + PAS_chr2-2_0017_translocate_3 [cytoplasm] => PAS_chr2-2_0017 [endoplasmic reticulum] + PAS_chr2-2_0017_sp [endoplasmic reticulum] | several | - | - | -
PAS_chr2-2_0017_export sp to cytosol | PAS_chr2-2_0017_sp [endoplasmic reticulum] => PAS_chr2-2_0017_sp [cytoplasm] | several | - | - | -
PAS_chr2-2_0017_M9_Survaliancecplx formation of misfoled protein_Yos9p_Hrd1p_Hrd3p | 8 Ubiquitin_for_Transfer [cytoplasm] + PAS_chr2-2_0017_M9_misf_G5 [endoplasmic reticulum] => 8 Ubiquitin [cytoplasm] + PAS_chr2-2_0017_M9_misf_G6 [cytoplasm] | several | - | - | -
PAS chr2-2 0017 M9 ERAD sec Dsk2p Rad23p Png1p Uba1p complex | PAS_chr2-2_0017_M9_misf_G6 [cytoplasm] => 8 N-Acetyl-D-glucosamine 1-phosphate [cytoplasm] + 28 D-Mannose [endoplasmic reticulum] + PAS_chr2-2_0017_misfolding [cytoplasm] | several | - | - | -
PAS_chr2-2_0017_M8_COPII_common_ERGLA_Sec12p_Sar1p_Sec23p_Sec24p_Erv29p COPII formation | PAS_chr2-2_0017_M8_COP_coated [endoplasmic reticulum] => PAS_chr2-2_0017_M8_COP_coated [cytoplasm] | several | - | - | -
PAS_chr2-2_0017_M8_COPII_common_ERGLA_Ypt1p_Uso1p_bug1p_Bet3p_Bet5p_Trs20p_Trs23p_Trs31p_Trs33p COPII fusion | H2O [cytoplasm] + GTP [cytoplasm] + PAS_chr2-2_0017_M8_COP_coated [cytoplasm] => H+ [cytoplasm] + Phosphate [cytoplasm] + GDP [cytoplasm] + PAS_chr2-2_0017_M8 [Golgi] | several | - | - | -
PAS_chr2-2_0017_M8_GNG_G4_mature_Direct vacuol transit pathway_Apl6p_Aps3p_Apm3p_Apl5p_Vam3p_Clc1p_Chc1p_Arf1p_Swa2p_Vps1p | 4 H2O [cytoplasm] + 4 GTP [cytoplasm] + PAS_chr2-2_0017_M8_GNG_G4_mature [Golgi] => 4 H+ [cytoplasm] + 4 Phosphate [cytoplasm] + 4 GDP [cytoplasm] + PAS_chr2-2_0017_folding [vacuolar membrane] | several | - | - | -
NDP3_no_2_fwd_complex_formation | PAS_chr2-2_0017_folding [vacuolar membrane] => NDP3_no_2_fwd_complex [cytoplasm] | several | - | - | -
PAS_chr2-2_0021_Post_translation_PSTA_sec_BIP_NEFS_complex | 11 H2O [cytoplasm] + 11 ATP [cytoplasm] + PAS_chr2-2_0021_translocate_3 [cytoplasm] => 11 H+ [cytoplasm] + 11 Phosphate [cytoplasm] + 11 ADP [cytoplasm] + PAS_chr2-2_0021 [endoplasmic reticulum] | several | - | - | -
PAS_chr2-2_0021_Signal peptidase | H2O [cytoplasm] + PAS_chr2-2_0021_translocate_3 [cytoplasm] => PAS_chr2-2_0021 [endoplasmic reticulum] + PAS_chr2-2_0021_sp [endoplasmic reticulum] | several | - | - | -
PAS_chr2-2_0021_export sp to cytosol | PAS_chr2-2_0021_sp [endoplasmic reticulum] => PAS_chr2-2_0021_sp [cytoplasm] | several | - | - | -
PAS_chr2-2_0021_Survaliancecplx formation of misfoled protein_Yos9p_Hrd1p_Hrd3p | 8 Ubiquitin_for_Transfer [cytoplasm] + PAS_chr2-2_0021_misf_G5 [endoplasmic reticulum] => 8 Ubiquitin [cytoplasm] + PAS_chr2-2_0021_misf_G6 [cytoplasm] | several | - | - | -
PAS_chr2-2_0021_COPII_common_ERGLA_Sec12p_Sar1p_Sec23p_Sec24p_Erv29p COPII formation | PAS_chr2-2_0021_COP_coated [endoplasmic reticulum] => PAS_chr2-2_0021_COP_coated [cytoplasm] | several | - | - | -
PAS_chr2-2_0021_COPII_common_ERGLA_Ypt1p_Uso1p_Bet3p_Bet5p_Trs20p_Trs23p_Trs31p_Trs33p COPII fusion | H2O [cytoplasm] + GTP [cytoplasm] + PAS_chr2-2_0021_COP_coated [cytoplasm] => H+ [cytoplasm] + Phosphate [cytoplasm] + GDP [cytoplasm] + PAS_chr2-2_0021 [Golgi] | several | - | - | -
PAS chr2-2 0021 mature transportFromGolgiToOthercompartment | PAS_chr2-2_0021_mature [Golgi] => PAS_chr2-2_0021_folding [mitochondrion] | several | - | - | -
DHORDfum_no_1_fwd_complex_formation | PAS_chr2-2_0021_folding [mitochondrion] => DHORDfum_no_1_fwd_complex [cytoplasm] | several | - | - | -
DHORD4i_no_1_fwd_complex_formation | PAS_chr2-2_0021_folding [mitochondrion] => DHORD4i_no_1_fwd_complex [cytoplasm] | several | - | - | -
DHORDi_no_1_fwd_complex_formation | PAS_chr2-2_0021_folding [mitochondrion] => DHORDi_no_1_fwd_complex [cytoplasm] | several | - | - | -
DHORDm_no_1_fwd_complex_formation | PAS_chr2-2_0021_folding [mitochondrion] => DHORDm_no_1_fwd_complex [cytoplasm] | several | - | - | -
DHORDm_no_1_rvs_complex_formation | PAS_chr2-2_0021_folding [mitochondrion] => DHORDm_no_1_rvs_complex [cytoplasm] | several | - | - | -
PAS_chr2-2_0035_Post_translation_PSTA_sec_BIP_NEFS_complex | 4 H2O [cytoplasm] + 4 ATP [cytoplasm] + PAS_chr2-2_0035_translocate_3 [cytoplasm] => 4 H+ [cytoplasm] + 4 Phosphate [cytoplasm] + 4 ADP [cytoplasm] + PAS_chr2-2_0035 [endoplasmic reticulum] | several | - | - | -
PAS_chr2-2_0035_Signal peptidase | H2O [cytoplasm] + PAS_chr2-2_0035_translocate_3 [cytoplasm] => PAS_chr2-2_0035 [endoplasmic reticulum] + PAS_chr2-2_0035_sp [endoplasmic reticulum] | several | - | - | -
PAS_chr2-2_0035_export sp to cytosol | PAS_chr2-2_0035_sp [endoplasmic reticulum] => PAS_chr2-2_0035_sp [cytoplasm] | several | - | - | -
PAS_chr2-2_0035_Survaliancecplx formation of misfoled protein_Yos9p_Hrd1p_Hrd3p | 8 Ubiquitin_for_Transfer [cytoplasm] + PAS_chr2-2_0035_misf_G5 [endoplasmic reticulum] => 8 Ubiquitin [cytoplasm] + PAS_chr2-2_0035_misf_G6 [cytoplasm] | several | - | - | -
PAS_chr2-2_0035_COPII_common_ERGLA_Sec12p_Sar1p_Sec23p_Sec24p_Erv29p COPII formation | PAS_chr2-2_0035_COP_coated [endoplasmic reticulum] => PAS_chr2-2_0035_COP_coated [cytoplasm] | several | - | - | -
PAS_chr2-2_0035_COPII_common_ERGLA_Ypt1p_Uso1p_bug1p_Bet3p_Bet5p_Trs20p_Trs23p_Trs31p_Trs33p COPII fusion | H2O [cytoplasm] + GTP [cytoplasm] + PAS_chr2-2_0035_COP_coated [cytoplasm] => H+ [cytoplasm] + Phosphate [cytoplasm] + GDP [cytoplasm] + PAS_chr2-2_0035 [Golgi] | several | - | - | -
PAS chr2-2 0035 mature transportFromGolgiToOthercompartment | PAS_chr2-2_0035_mature [Golgi] => PAS_chr2-2_0035_folding [mitochondrion] | several | - | - | -
PAS_chr2-2_0036_Post_translation_PSTA_sec_BIP_NEFS_complex | 15 H2O [cytoplasm] + 15 ATP [cytoplasm] + PAS_chr2-2_0036_translocate_3 [cytoplasm] => 15 H+ [cytoplasm] + 15 Phosphate [cytoplasm] + 15 ADP [cytoplasm] + PAS_chr2-2_0036 [endoplasmic reticulum] | several | - | - | -
PAS_chr2-2_0036_Signal peptidase | H2O [cytoplasm] + PAS_chr2-2_0036_translocate_3 [cytoplasm] => PAS_chr2-2_0036 [endoplasmic reticulum] + PAS_chr2-2_0036_sp [endoplasmic reticulum] | several | - | - | -
PAS_chr2-2_0036_export sp to cytosol | PAS_chr2-2_0036_sp [endoplasmic reticulum] => PAS_chr2-2_0036_sp [cytoplasm] | several | - | - | -
PAS chr2-2 0036 M9 ERADM sec Sbh1p Sss1p Ssh1p Cdc48p Ubx2p Ufd1p Npl4p complex | 8 Ubiquitin_for_Transfer [cytoplasm] + PAS_chr2-2_0036_M9_misf_G5 [endoplasmic reticulum] => 8 Ubiquitin [cytoplasm] + PAS_chr2-2_0036_M9_misf_G6 [cytoplasm] | several | - | - | -
PAS chr2-2 0036 M9 ERAD sec Dsk2p Rad23p Png1p Uba1p complex | PAS_chr2-2_0036_M9_misf_G6 [cytoplasm] => 2 N-Acetyl-D-glucosamine 1-phosphate [cytoplasm] + 7 D-Mannose [endoplasmic reticulum] + PAS_chr2-2_0036_misfolding [cytoplasm] | several | - | - | -
PAS_chr2-2_0036_M8_COPII_common_ERGLA_Sec12p_Sar1p_Sec23p_Sec24p_Erv29p COPII formation | PAS_chr2-2_0036_M8_COP_coated [endoplasmic reticulum] => PAS_chr2-2_0036_M8_COP_coated [cytoplasm] | several | - | - | -
PAS_chr2-2_0036_M8_COPII_common_ERGLA_Ypt1p_Uso1p_bug1p_Bet3p_Bet5p_Trs20p_Trs23p_Trs31p_Trs33p COPII fusion | H2O [cytoplasm] + GTP [cytoplasm] + PAS_chr2-2_0036_M8_COP_coated [cytoplasm] => H+ [cytoplasm] + Phosphate [cytoplasm] + GDP [cytoplasm] + PAS_chr2-2_0036_M8 [Golgi] | several | - | - | -
PAS chr2-2 0036 M8 GNG G4 mature GLER COPI formation Arf1p Gea2p Rer1p Erd2p Cop1p Sec26p Sec27p Sec21p Ret2p Sec28p Ret3p | 2 H2O [cytoplasm] + 2 GTP [cytoplasm] + PAS_chr2-2_0036_M8_GNG_G4_mature [Golgi] => 2 H+ [cytoplasm] + 2 Phosphate [cytoplasm] + 2 GDP [cytoplasm] + PAS_chr2-2_0036_M8_GNG_G4_mature_COPI_G1 [cytoplasm] | several | - | - | -
PAS chr2-2 0036 M8 GNG G4 mature GLER COPI uncoating and fission Rer1p Ret2p Cop1p Sec27p Sec21p Bet1p | PAS_chr2-2_0036_M8_GNG_G4_mature_COPI_G1 [cytoplasm] => PAS_chr2-2_0036_mature [endoplasmic reticulum] | several | - | - | -
PAS_chr2-2_0036_M8_GNG_G4_mature_GLER3_final demand | PAS_chr2-2_0036_mature [endoplasmic reticulum] => PAS_chr2-2_0036_folding [endoplasmic reticulum membrane] | several | - | - | -
BMTer_no_6_fwd_complex_formation | PAS_chr2-2_0036_folding [endoplasmic reticulum membrane] => BMTer_no_6_fwd_complex [cytoplasm] | several | - | - | -
DOLPMT2_no_1_fwd_complex_formation | PAS_chr2-2_0036_folding [endoplasmic reticulum membrane] => DOLPMT2_no_1_fwd_complex [cytoplasm] | several | - | - | -
DOLPMT4_no_1_fwd_complex_formation | PAS_chr2-2_0036_folding [endoplasmic reticulum membrane] => DOLPMT4_no_1_fwd_complex [cytoplasm] | several | - | - | -
GPIMTer_no_6_fwd_complex_formation | PAS_chr2-2_0036_folding [endoplasmic reticulum membrane] => GPIMTer_no_6_fwd_complex [cytoplasm] | several | - | - | -
H5MTer_no_6_fwd_complex_formation | PAS_chr2-2_0036_folding [endoplasmic reticulum membrane] => H5MTer_no_6_fwd_complex [cytoplasm] | several | - | - | -
H6MTer_no_6_fwd_complex_formation | PAS_chr2-2_0036_folding [endoplasmic reticulum membrane] => H6MTer_no_6_fwd_complex [cytoplasm] | several | - | - | -
H6MTer_no_6_rvs_complex_formation | PAS_chr2-2_0036_folding [endoplasmic reticulum membrane] => H6MTer_no_6_rvs_complex [cytoplasm] | several | - | - | -
PAS_chr2-2_0039_Post_translation_PSTA_sec_BIP_NEFS_complex | 14 H2O [cytoplasm] + 14 ATP [cytoplasm] + PAS_chr2-2_0039_translocate_3 [cytoplasm] => 14 H+ [cytoplasm] + 14 Phosphate [cytoplasm] + 14 ADP [cytoplasm] + PAS_chr2-2_0039 [endoplasmic reticulum] | several | - | - | -
PAS_chr2-2_0039_Signal peptidase | H2O [cytoplasm] + PAS_chr2-2_0039_translocate_3 [cytoplasm] => PAS_chr2-2_0039 [endoplasmic reticulum] + PAS_chr2-2_0039_sp [endoplasmic reticulum] | several | - | - | -
PAS_chr2-2_0039_export sp to cytosol | PAS_chr2-2_0039_sp [endoplasmic reticulum] => PAS_chr2-2_0039_sp [cytoplasm] | several | - | - | -
PAS chr2-2 0039 M9 ERADM sec Sbh1p Sss1p Ssh1p Cdc48p Ubx2p Ufd1p Npl4p complex | 8 Ubiquitin_for_Transfer [cytoplasm] + PAS_chr2-2_0039_M9_misf_G5 [endoplasmic reticulum] => 8 Ubiquitin [cytoplasm] + PAS_chr2-2_0039_M9_misf_G6 [cytoplasm] | several | - | - | -
PAS chr2-2 0039 M9 ERAD sec Dsk2p Rad23p Png1p Uba1p complex | PAS_chr2-2_0039_M9_misf_G6 [cytoplasm] => 2 N-Acetyl-D-glucosamine 1-phosphate [cytoplasm] + 7 D-Mannose [endoplasmic reticulum] + PAS_chr2-2_0039_misfolding [cytoplasm] | several | - | - | -
PAS_chr2-2_0039_M8_COPII_common_ERGLA_Sec12p_Sar1p_Sec23p_Sec24p_Erv29p COPII formation | PAS_chr2-2_0039_M8_COP_coated [endoplasmic reticulum] => PAS_chr2-2_0039_M8_COP_coated [cytoplasm] | several | - | - | -
PAS_chr2-2_0039_M8_COPII_common_ERGLA_Ypt1p_Uso1p_bug1p_Bet3p_Bet5p_Trs20p_Trs23p_Trs31p_Trs33p COPII fusion | H2O [cytoplasm] + GTP [cytoplasm] + PAS_chr2-2_0039_M8_COP_coated [cytoplasm] => H+ [cytoplasm] + Phosphate [cytoplasm] + GDP [cytoplasm] + PAS_chr2-2_0039_M8 [Golgi] | several | - | - | -
PAS chr2-2 0039 M8 GNG G4 mature GLER COPI formation Arf1p Gea2p Rer1p Erd2p Cop1p Sec26p Sec27p Sec21p Ret2p Sec28p Ret3p | 2 H2O [cytoplasm] + 2 GTP [cytoplasm] + PAS_chr2-2_0039_M8_GNG_G4_mature [Golgi] => 2 H+ [cytoplasm] + 2 Phosphate [cytoplasm] + 2 GDP [cytoplasm] + PAS_chr2-2_0039_M8_GNG_G4_mature_COPI_G1 [cytoplasm] | several | - | - | -
PAS chr2-2 0039 M8 GNG G4 mature GLER COPI uncoating and fission Rer1p Ret2p Cop1p Sec27p Sec21p Bet1p | PAS_chr2-2_0039_M8_GNG_G4_mature_COPI_G1 [cytoplasm] => PAS_chr2-2_0039_mature [endoplasmic reticulum] | several | - | - | -
PAS_chr2-2_0039_M8_GNG_G4_mature_GLER3_final demand | PAS_chr2-2_0039_mature [endoplasmic reticulum] => PAS_chr2-2_0039_folding [endoplasmic reticulum membrane] | several | - | - | -
BMTer_no_8_fwd_complex_formation | PAS_chr2-2_0039_folding [endoplasmic reticulum membrane] => BMTer_no_8_fwd_complex [cytoplasm] | several | - | - | -
GPIMTer_no_7_fwd_complex_formation | PAS_chr2-2_0039_folding [endoplasmic reticulum membrane] => GPIMTer_no_7_fwd_complex [cytoplasm] | several | - | - | -
H5MTer_no_7_fwd_complex_formation | PAS_chr2-2_0039_folding [endoplasmic reticulum membrane] => H5MTer_no_7_fwd_complex [cytoplasm] | several | - | - | -
H6MTer_no_8_fwd_complex_formation | PAS_chr2-2_0039_folding [endoplasmic reticulum membrane] => H6MTer_no_8_fwd_complex [cytoplasm] | several | - | - | -
H6MTer_no_8_rvs_complex_formation | PAS_chr2-2_0039_folding [endoplasmic reticulum membrane] => H6MTer_no_8_rvs_complex [cytoplasm] | several | - | - | -
PAS_chr2-2_0044_Post_translation_PSTA_sec_BIP_NEFS_complex | 11 H2O [cytoplasm] + 11 ATP [cytoplasm] + PAS_chr2-2_0044_translocate_3 [cytoplasm] => 11 H+ [cytoplasm] + 11 Phosphate [cytoplasm] + 11 ADP [cytoplasm] + PAS_chr2-2_0044 [endoplasmic reticulum] | several | - | - | -
PAS_chr2-2_0044_Signal peptidase | H2O [cytoplasm] + PAS_chr2-2_0044_translocate_3 [cytoplasm] => PAS_chr2-2_0044 [endoplasmic reticulum] + PAS_chr2-2_0044_sp [endoplasmic reticulum] | several | - | - | -
PAS_chr2-2_0044_export sp to cytosol | PAS_chr2-2_0044_sp [endoplasmic reticulum] => PAS_chr2-2_0044_sp [cytoplasm] | several | - | - | -
PAS_chr2-2_0044_ERADM_sec_Sbh1p_Sss1p_Ssh1p_Cdc48p_Ubx2p_Ufd1p_Npl4p_complex | 8 Ubiquitin_for_Transfer [cytoplasm] + PAS_chr2-2_0044_misf_G5 [endoplasmic reticulum] => 8 Ubiquitin [cytoplasm] + PAS_chr2-2_0044_misf_G6 [cytoplasm] | several | - | - | -
PAS_chr2-2_0044_COPII_common_ERGLA_Sec12p_Sar1p_Sec23p_Sec24p_Erv29p COPII formation | PAS_chr2-2_0044_COP_coated [endoplasmic reticulum] => PAS_chr2-2_0044_COP_coated [cytoplasm] | several | - | - | -
PAS_chr2-2_0044_COPII_common_ERGLA_Ypt1p_Uso1p_bug1p_Bet3p_Bet5p_Trs20p_Trs23p_Trs31p_Trs33p COPII fusion | H2O [cytoplasm] + GTP [cytoplasm] + PAS_chr2-2_0044_COP_coated [cytoplasm] => H+ [cytoplasm] + Phosphate [cytoplasm] + GDP [cytoplasm] + PAS_chr2-2_0044 [Golgi] | several | - | - | -
PAS chr2-2 0044 mature GLER COPI formation Arf1p Gea2p Rer1p Erd2p Cop1p Sec26p Sec27p Sec21p Ret2p Sec28p Ret3p | 2 H2O [cytoplasm] + 2 GTP [cytoplasm] + PAS_chr2-2_0044_mature [Golgi] => 2 H+ [cytoplasm] + 2 Phosphate [cytoplasm] + 2 GDP [cytoplasm] + PAS_chr2-2_0044_mature_COPI_G1 [cytoplasm] | several | - | - | -
PAS chr2-2 0044 mature GLER COPI uncoating and fission Rer1p Ret2p Cop1p Sec27p Sec21p Bet1p | PAS_chr2-2_0044_mature_COPI_G1 [cytoplasm] => PAS_chr2-2_0044_mature [endoplasmic reticulum] | several | - | - | -
PAS_chr2-2_0044_mature_GLER3_final demand | PAS_chr2-2_0044_mature [endoplasmic reticulum] => PAS_chr2-2_0044_folding [endoplasmic reticulum membrane] | several | - | - | -
DASYNm_PP_no_1_fwd_complex_formation | PAS_chr2-2_0044_folding [endoplasmic reticulum membrane] => DASYNm_PP_no_1_fwd_complex [cytoplasm] | several | - | - | -
DASYNm_PP_no_1_rvs_complex_formation | PAS_chr2-2_0044_folding [endoplasmic reticulum membrane] => DASYNm_PP_no_1_rvs_complex [cytoplasm] | several | - | - | -
DASYN_PP_no_1_fwd_complex_formation | PAS_chr2-2_0044_folding [endoplasmic reticulum membrane] => DASYN_PP_no_1_fwd_complex [cytoplasm] | several | - | - | -
DASYN_PP_no_1_rvs_complex_formation | PAS_chr2-2_0044_folding [endoplasmic reticulum membrane] => DASYN_PP_no_1_rvs_complex [cytoplasm] | several | - | - | -
PAS_chr2-2_0048_Post_translation_PSTA_sec_BIP_NEFS_complex | 12 H2O [cytoplasm] + 12 ATP [cytoplasm] + PAS_chr2-2_0048_translocate_3 [cytoplasm] => 12 H+ [cytoplasm] + 12 Phosphate [cytoplasm] + 12 ADP [cytoplasm] + PAS_chr2-2_0048 [endoplasmic reticulum] | several | - | - | -
PAS_chr2-2_0048_Signal peptidase | H2O [cytoplasm] + PAS_chr2-2_0048_translocate_3 [cytoplasm] => PAS_chr2-2_0048 [endoplasmic reticulum] + PAS_chr2-2_0048_sp [endoplasmic reticulum] | several | - | - | -
PAS_chr2-2_0048_export sp to cytosol | PAS_chr2-2_0048_sp [endoplasmic reticulum] => PAS_chr2-2_0048_sp [cytoplasm] | several | - | - | -
PAS_chr2-2_0048_DSB_OG_M1_Survaliancecplx formation of misfoled protein_Yos9p_Hrd1p_Hrd3p | 8 Ubiquitin_for_Transfer [cytoplasm] + PAS_chr2-2_0048_DSB_OG_M1_misf_G5 [endoplasmic reticulum] => 8 Ubiquitin [cytoplasm] + PAS_chr2-2_0048_DSB_OG_M1_misf_G6 [cytoplasm] | several | - | - | -
PAS chr2-2 0048 DSB OG M1 ERAD sec Dsk2p Rad23p Png1p Uba1p complex | PAS_chr2-2_0048_DSB_OG_M1_misf_G6 [cytoplasm] => D-Mannose [endoplasmic reticulum] + PAS_chr2-2_0048_misfolding [cytoplasm] | several | - | - | -
PAS_chr2-2_0048_DSB_OG_M1_COPII_common_ERGLA_Sec12p_Sar1p_Sec23p_Sec24p_Erv29p COPII formation | PAS_chr2-2_0048_DSB_OG_M1_COP_coated [endoplasmic reticulum] => PAS_chr2-2_0048_DSB_OG_M1_COP_coated [cytoplasm] | several | - | - | -
PAS_chr2-2_0048_DSB_OG_M1_COPII_common_ERGLA_Ypt1p_Uso1p_Bet3p_Bet5p_Trs20p_Trs23p_Trs31p_Trs33p COPII fusion | H2O [cytoplasm] + GTP [cytoplasm] + PAS_chr2-2_0048_DSB_OG_M1_COP_coated [cytoplasm] => H+ [cytoplasm] + Phosphate [cytoplasm] + GDP [cytoplasm] + PAS_chr2-2_0048_DSB_OG_M1 [Golgi] | several | - | - | -
PAS chr2-2 0048 DSB OG M1 GOG G1 mature transportFromGolgiToOthercompartment | PAS_chr2-2_0048_DSB_OG_M1_GOG_G1_mature [Golgi] => PAS_chr2-2_0048_folding [mitochondrion] | several | - | - | -
AKGDam_no_2_fwd_complex_formation | PAS_chr2-2_0048_folding [mitochondrion] => AKGDam_no_2_fwd_complex [cytoplasm] | several | - | - | -
AKGDam_no_2_rvs_complex_formation | PAS_chr2-2_0048_folding [mitochondrion] => AKGDam_no_2_rvs_complex [cytoplasm] | several | - | - | -
GCC2am_no_2_fwd_complex_formation | PAS_chr2-2_0048_folding [mitochondrion] => GCC2am_no_2_fwd_complex [cytoplasm] | several | - | - | -
GCC2am_no_2_rvs_complex_formation | PAS_chr2-2_0048_folding [mitochondrion] => GCC2am_no_2_rvs_complex [cytoplasm] | several | - | - | -
GCC2cm_no_2_fwd_complex_formation | PAS_chr2-2_0048_folding [mitochondrion] => GCC2cm_no_2_fwd_complex [cytoplasm] | several | - | - | -
GCC2cm_no_2_rvs_complex_formation | PAS_chr2-2_0048_folding [mitochondrion] => GCC2cm_no_2_rvs_complex [cytoplasm] | several | - | - | -
GLYCLm_no_2_fwd_complex_formation | PAS_chr2-2_0048_folding [mitochondrion] => GLYCLm_no_2_fwd_complex [cytoplasm] | several | - | - | -
GCC2bim_no_2_fwd_complex_formation | PAS_chr2-2_0048_folding [mitochondrion] => GCC2bim_no_2_fwd_complex [cytoplasm] | several | - | - | -
AKGDbm_no_2_fwd_complex_formation | PAS_chr2-2_0048_folding [mitochondrion] => AKGDbm_no_2_fwd_complex [cytoplasm] | several | - | - | -
GCCam_no_2_fwd_complex_formation | PAS_chr2-2_0048_folding [mitochondrion] => GCCam_no_2_fwd_complex [cytoplasm] | several | - | - | -
GCCam_no_2_rvs_complex_formation | PAS_chr2-2_0048_folding [mitochondrion] => GCCam_no_2_rvs_complex [cytoplasm] | several | - | - | -
GCCbim_no_2_fwd_complex_formation | PAS_chr2-2_0048_folding [mitochondrion] => GCCbim_no_2_fwd_complex [cytoplasm] | several | - | - | -
GCCcm_no_2_fwd_complex_formation | PAS_chr2-2_0048_folding [mitochondrion] => GCCcm_no_2_fwd_complex [cytoplasm] | several | - | - | -
GCCcm_no_2_rvs_complex_formation | PAS_chr2-2_0048_folding [mitochondrion] => GCCcm_no_2_rvs_complex [cytoplasm] | several | - | - | -
PDHcm_no_2_fwd_complex_formation | PAS_chr2-2_0048_folding [mitochondrion] => PDHcm_no_2_fwd_complex [cytoplasm] | several | - | - | -
PAS_chr2-2_0063_Post_translation_PSTA_sec_BIP_NEFS_complex | 7 H2O [cytoplasm] + 7 ATP [cytoplasm] + PAS_chr2-2_0063_translocate_3 [cytoplasm] => 7 H+ [cytoplasm] + 7 Phosphate [cytoplasm] + 7 ADP [cytoplasm] + PAS_chr2-2_0063 [endoplasmic reticulum] | several | - | - | -
PAS_chr2-2_0063_Signal peptidase | H2O [cytoplasm] + PAS_chr2-2_0063_translocate_3 [cytoplasm] => PAS_chr2-2_0063 [endoplasmic reticulum] + PAS_chr2-2_0063_sp [endoplasmic reticulum] | several | - | - | -
PAS_chr2-2_0063_export sp to cytosol | PAS_chr2-2_0063_sp [endoplasmic reticulum] => PAS_chr2-2_0063_sp [cytoplasm] | several | - | - | -
PAS_chr2-2_0063_ERADM_sec_Sbh1p_Sss1p_Ssh1p_Cdc48p_Ubx2p_Ufd1p_Npl4p_complex | 8 Ubiquitin_for_Transfer [cytoplasm] + PAS_chr2-2_0063_misf_G5 [endoplasmic reticulum] => 8 Ubiquitin [cytoplasm] + PAS_chr2-2_0063_misf_G6 [cytoplasm] | several | - | - | -
PAS_chr2-2_0063_COPII_common_ERGLA_Sec12p_Sar1p_Sec23p_Sec24p_Erv29p COPII formation | PAS_chr2-2_0063_COP_coated [endoplasmic reticulum] => PAS_chr2-2_0063_COP_coated [cytoplasm] | several | - | - | -
PAS_chr2-2_0063_COPII_common_ERGLA_Ypt1p_Uso1p_bug1p_Bet3p_Bet5p_Trs20p_Trs23p_Trs31p_Trs33p COPII fusion | H2O [cytoplasm] + GTP [cytoplasm] + PAS_chr2-2_0063_COP_coated [cytoplasm] => H+ [cytoplasm] + Phosphate [cytoplasm] + GDP [cytoplasm] + PAS_chr2-2_0063 [Golgi] | several | - | - | -
PAS chr2-2 0063 mature GLER COPI formation Arf1p Gea2p Rer1p Erd2p Cop1p Sec26p Sec27p Sec21p Ret2p Sec28p Ret3p | 2 H2O [cytoplasm] + 2 GTP [cytoplasm] + PAS_chr2-2_0063_mature [Golgi] => 2 H+ [cytoplasm] + 2 Phosphate [cytoplasm] + 2 GDP [cytoplasm] + PAS_chr2-2_0063_mature_COPI_G1 [cytoplasm] | several | - | - | -
PAS chr2-2 0063 mature GLER COPI uncoating and fission Rer1p Ret2p Cop1p Sec27p Sec21p Bet1p | PAS_chr2-2_0063_mature_COPI_G1 [cytoplasm] => PAS_chr2-2_0063_mature [endoplasmic reticulum] | several | - | - | -
PAS_chr2-2_0063_mature_GLER3_final demand | PAS_chr2-2_0063_mature [endoplasmic reticulum] => PAS_chr2-2_0063_folding [endoplasmic reticulum membrane] | several | - | - | -
ADHAPR_PP_no_1_fwd_complex_formation | PAS_chr2-2_0063_folding [endoplasmic reticulum membrane] => ADHAPR_PP_no_1_fwd_complex [cytoplasm] | several | - | - | -
PAS_chr2-2_0065_Post_translation_PSTA_sec_BIP_NEFS_complex | 12 H2O [cytoplasm] + 12 ATP [cytoplasm] + PAS_chr2-2_0065_translocate_3 [cytoplasm] => 12 H+ [cytoplasm] + 12 Phosphate [cytoplasm] + 12 ADP [cytoplasm] + PAS_chr2-2_0065 [endoplasmic reticulum] | several | - | - | -
PAS_chr2-2_0065_Signal peptidase | H2O [cytoplasm] + PAS_chr2-2_0065_translocate_3 [cytoplasm] => PAS_chr2-2_0065 [endoplasmic reticulum] + PAS_chr2-2_0065_sp [endoplasmic reticulum] | several | - | - | -
PAS_chr2-2_0065_export sp to cytosol | PAS_chr2-2_0065_sp [endoplasmic reticulum] => PAS_chr2-2_0065_sp [cytoplasm] | several | - | - | -
PAS_chr2-2_0065_Survaliancecplx formation of misfoled protein_Yos9p_Hrd1p_Hrd3p | 8 Ubiquitin_for_Transfer [cytoplasm] + PAS_chr2-2_0065_misf_G5 [endoplasmic reticulum] => 8 Ubiquitin [cytoplasm] + PAS_chr2-2_0065_misf_G6 [cytoplasm] | several | - | - | -
PAS_chr2-2_0065_COPII_common_ERGLA_Sec12p_Sar1p_Sec23p_Sec24p_Erv29p COPII formation | PAS_chr2-2_0065_COP_coated [endoplasmic reticulum] => PAS_chr2-2_0065_COP_coated [cytoplasm] | several | - | - | -
PAS_chr2-2_0065_COPII_common_ERGLA_Ypt1p_Uso1p_bug1p_Bet3p_Bet5p_Trs20p_Trs23p_Trs31p_Trs33p COPII fusion | H2O [cytoplasm] + GTP [cytoplasm] + PAS_chr2-2_0065_COP_coated [cytoplasm] => H+ [cytoplasm] + Phosphate [cytoplasm] + GDP [cytoplasm] + PAS_chr2-2_0065 [Golgi] | several | - | - | -
PAS_chr2-2_0065_mature_Direct vacuol transit pathway_Apl6p_Aps3p_Apm3p_Apl5p_Vam3p_Clc1p_Chc1p_Arf1p_Swa2p_Vps1p | 4 H2O [cytoplasm] + 4 GTP [cytoplasm] + PAS_chr2-2_0065_mature [Golgi] => 4 H+ [cytoplasm] + 4 Phosphate [cytoplasm] + 4 GDP [cytoplasm] + PAS_chr2-2_0065_folding [vacuolar membrane] | several | - | - | -
NFORTYRt_no_1_fwd_complex_formation | PAS_chr2-2_0065_folding [vacuolar membrane] => NFORTYRt_no_1_fwd_complex [cytoplasm] | several | - | - | -
PAS_chr2-2_0076 Signal peptidase | H2O [cytoplasm] + PAS_chr2-2_0076_translocate_3 [cytoplasm] => PAS_chr2-2_0076 [endoplasmic reticulum] + PAS_chr2-2_0076_sp [endoplasmic reticulum] | several | - | - | -
PAS_chr2-2_0076_export sp to cytosol | PAS_chr2-2_0076_sp [endoplasmic reticulum] => PAS_chr2-2_0076_sp [cytoplasm] | several | - | - | -
PAS chr2-2 0076 M9 ERADM sec Sbh1p Sss1p Ssh1p Cdc48p Ubx2p Ufd1p Npl4p complex | 8 Ubiquitin_for_Transfer [cytoplasm] + PAS_chr2-2_0076_M9_misf_G5 [endoplasmic reticulum] => 8 Ubiquitin [cytoplasm] + PAS_chr2-2_0076_M9_misf_G6 [cytoplasm] | several | - | - | -
PAS chr2-2 0076 M9 ERAD sec Dsk2p Rad23p Png1p Uba1p complex | PAS_chr2-2_0076_M9_misf_G6 [cytoplasm] => 6 N-Acetyl-D-glucosamine 1-phosphate [cytoplasm] + 21 D-Mannose [endoplasmic reticulum] + PAS_chr2-2_0076_misfolding [cytoplasm] | several | - | - | -
PAS_chr2-2_0076_M8_COPII_common_ERGLA_Sec12p_Sar1p_Sec23p_Sec24p_Erv29p COPII formation | PAS_chr2-2_0076_M8_COP_coated [endoplasmic reticulum] => PAS_chr2-2_0076_M8_COP_coated [cytoplasm] | several | - | - | -
PAS_chr2-2_0076_M8_COPII_common_ERGLA_Ypt1p_Uso1p_bug1p_Bet3p_Bet5p_Trs20p_Trs23p_Trs31p_Trs33p COPII fusion | H2O [cytoplasm] + GTP [cytoplasm] + PAS_chr2-2_0076_M8_COP_coated [cytoplasm] => H+ [cytoplasm] + Phosphate [cytoplasm] + GDP [cytoplasm] + PAS_chr2-2_0076_M8 [Golgi] | several | - | - | -
PAS chr2-2 0076 M8 GNG G4 mature GLER COPI formation Arf1p Gea2p Rer1p Erd2p Cop1p Sec26p Sec27p Sec21p Ret2p Sec28p Ret3p | 2 H2O [cytoplasm] + 2 GTP [cytoplasm] + PAS_chr2-2_0076_M8_GNG_G4_mature [Golgi] => 2 H+ [cytoplasm] + 2 Phosphate [cytoplasm] + 2 GDP [cytoplasm] + PAS_chr2-2_0076_M8_GNG_G4_mature_COPI_G1 [cytoplasm] | several | - | - | -
PAS chr2-2 0076 M8 GNG G4 mature GLER COPI uncoating and fission Rer1p Ret2p Cop1p Sec27p Sec21p Bet1p | PAS_chr2-2_0076_M8_GNG_G4_mature_COPI_G1 [cytoplasm] => PAS_chr2-2_0076_mature [endoplasmic reticulum] | several | - | - | -
PAS_chr2-2_0076_M8_GNG_G4_mature_GLER3_final demand | PAS_chr2-2_0076_mature [endoplasmic reticulum] => PAS_chr2-2_0076_folding [endoplasmic reticulum membrane] | several | - | - | -
M4BET2er_no_1_fwd_complex_formation | PAS_chr2-2_0076_folding [endoplasmic reticulum membrane] => M4BET2er_no_1_fwd_complex [cytoplasm] | several | - | - | -
M4BET2er_no_1_rvs_complex_formation | PAS_chr2-2_0076_folding [endoplasmic reticulum membrane] => M4BET2er_no_1_rvs_complex [cytoplasm] | several | - | - | -
PAS_chr2-2_0084_Post_translation_PSTA_sec_BIP_NEFS_complex | 13 H2O [cytoplasm] + 13 ATP [cytoplasm] + PAS_chr2-2_0084_translocate_3 [cytoplasm] => 13 H+ [cytoplasm] + 13 Phosphate [cytoplasm] + 13 ADP [cytoplasm] + PAS_chr2-2_0084 [endoplasmic reticulum] | several | - | - | -
PAS_chr2-2_0084_Signal peptidase | H2O [cytoplasm] + PAS_chr2-2_0084_translocate_3 [cytoplasm] => PAS_chr2-2_0084 [endoplasmic reticulum] + PAS_chr2-2_0084_sp [endoplasmic reticulum] | several | - | - | -
PAS_chr2-2_0084_export sp to cytosol | PAS_chr2-2_0084_sp [endoplasmic reticulum] => PAS_chr2-2_0084_sp [cytoplasm] | several | - | - | -
PAS chr2-2 0084 OG M1 M9 ERADM sec Sbh1p Sss1p Ssh1p Cdc48p Ubx2p Ufd1p Npl4p complex | 8 Ubiquitin_for_Transfer [cytoplasm] + PAS_chr2-2_0084_OG_M1_M9_misf_G5 [endoplasmic reticulum] => 8 Ubiquitin [cytoplasm] + PAS_chr2-2_0084_OG_M1_M9_misf_G6 [cytoplasm] | several | - | - | -
PAS chr2-2 0084 OG M1 M9 ERAD sec Dsk2p Rad23p Png1p Uba1p complex | PAS_chr2-2_0084_OG_M1_M9_misf_G6 [cytoplasm] => 6 N-Acetyl-D-glucosamine 1-phosphate [cytoplasm] + 22 D-Mannose [endoplasmic reticulum] + PAS_chr2-2_0084_misfolding [cytoplasm] | several | - | - | -
PAS_chr2-2_0084_OG_M1_M8_COPII_common_ERGLA_Sec12p_Sar1p_Sec23p_Sec24p_Erv29p COPII formation | PAS_chr2-2_0084_OG_M1_M8_COP_coated [endoplasmic reticulum] => PAS_chr2-2_0084_OG_M1_M8_COP_coated [cytoplasm] | several | - | - | -
PAS_chr2-2_0084_OG_M1_M8_COPII_common_ERGLA_Ypt1p_Uso1p_bug1p_Bet3p_Bet5p_Trs20p_Trs23p_Trs31p_Trs33p COPII fusion | H2O [cytoplasm] + GTP [cytoplasm] + PAS_chr2-2_0084_OG_M1_M8_COP_coated [cytoplasm] => H+ [cytoplasm] + Phosphate [cytoplasm] + GDP [cytoplasm] + PAS_chr2-2_0084_OG_M1_M8 [Golgi] | several | - | - | -
PAS chr2-2 0084 OG M1 M8 GNG G4 GOG G1 mature GLER COPI formation Arf1p Gea2p Rer1p Erd2p Cop1p Sec26p Sec27p Sec21p Ret2p Sec28p Ret3p | 2 H2O [cytoplasm] + 2 GTP [cytoplasm] + PAS_chr2-2_0084_OG_M1_M8_GNG_G4_GOG_G1_mature [Golgi] => 2 H+ [cytoplasm] + 2 Phosphate [cytoplasm] + 2 GDP [cytoplasm] + PAS_chr2-2_0084_OG_M1_M8_GNG_G4_GOG_G1_mature_COPI_G1 [cytoplasm] | several | - | - | -
PAS chr2-2 0084 OG M1 M8 GNG G4 GOG G1 mature GLER COPI uncoating and fission Rer1p Ret2p Cop1p Sec27p Sec21p Bet1p | PAS_chr2-2_0084_OG_M1_M8_GNG_G4_GOG_G1_mature_COPI_G1 [cytoplasm] => PAS_chr2-2_0084_mature [endoplasmic reticulum] | several | - | - | -
PAS_chr2-2_0084_OG_M1_M8_GNG_G4_GOG_G1_mature_GLER3_final demand | PAS_chr2-2_0084_mature [endoplasmic reticulum] => PAS_chr2-2_0084_folding [endoplasmic reticulum membrane] | several | - | - | -
ALKPv_no_1_fwd_complex_formation | PAS_chr2-2_0084_folding [endoplasmic reticulum membrane] => ALKPv_no_1_fwd_complex [cytoplasm] | several | - | - | -
AKP1_no_1_fwd_complex_formation | PAS_chr2-2_0084_folding [endoplasmic reticulum membrane] => AKP1_no_1_fwd_complex [cytoplasm] | several | - | - | -
PAS_chr2-2_0092_Post_translation_PSTA_sec_BIP_NEFS_complex | 2 H2O [cytoplasm] + 2 ATP [cytoplasm] + PAS_chr2-2_0092_translocate_3 [cytoplasm] => 2 H+ [cytoplasm] + 2 Phosphate [cytoplasm] + 2 ADP [cytoplasm] + PAS_chr2-2_0092 [endoplasmic reticulum] | several | - | - | -
PAS_chr2-2_0092_Signal peptidase | H2O [cytoplasm] + PAS_chr2-2_0092_translocate_3 [cytoplasm] => PAS_chr2-2_0092 [endoplasmic reticulum] + PAS_chr2-2_0092_sp [endoplasmic reticulum] | several | - | - | -
PAS_chr2-2_0092_export sp to cytosol | PAS_chr2-2_0092_sp [endoplasmic reticulum] => PAS_chr2-2_0092_sp [cytoplasm] | several | - | - | -
PAS_chr2-2_0092_Survaliancecplx formation of misfoled protein_Yos9p_Hrd1p_Hrd3p | 8 Ubiquitin_for_Transfer [cytoplasm] + PAS_chr2-2_0092_misf_G5 [endoplasmic reticulum] => 8 Ubiquitin [cytoplasm] + PAS_chr2-2_0092_misf_G6 [cytoplasm] | several | - | - | -
PAS_chr2-2_0092_COPII_common_ERGLA_Sec12p_Sar1p_Sec23p_Sec24p_Erv29p COPII formation | PAS_chr2-2_0092_COP_coated [endoplasmic reticulum] => PAS_chr2-2_0092_COP_coated [cytoplasm] | several | - | - | -
PAS_chr2-2_0092_COPII_common_ERGLA_Ypt1p_Uso1p_Bet3p_Bet5p_Trs20p_Trs23p_Trs31p_Trs33p COPII fusion | H2O [cytoplasm] + GTP [cytoplasm] + PAS_chr2-2_0092_COP_coated [cytoplasm] => H+ [cytoplasm] + Phosphate [cytoplasm] + GDP [cytoplasm] + PAS_chr2-2_0092 [Golgi] | several | - | - | -
PAS chr2-2 0092 mature transportFromGolgiToOthercompartment | PAS_chr2-2_0092_mature [Golgi] => PAS_chr2-2_0092_folding [mitochondrion] | several | - | - | -
PAS_chr2-2_0094_Post_translation_PSTA_sec_BIP_NEFS_complex | 26 H2O [cytoplasm] + 26 ATP [cytoplasm] + PAS_chr2-2_0094_translocate_3 [cytoplasm] => 26 H+ [cytoplasm] + 26 Phosphate [cytoplasm] + 26 ADP [cytoplasm] + PAS_chr2-2_0094 [endoplasmic reticulum] | several | - | - | -
PAS_chr2-2_0094_Signal peptidase | H2O [cytoplasm] + PAS_chr2-2_0094_translocate_3 [cytoplasm] => PAS_chr2-2_0094 [endoplasmic reticulum] + PAS_chr2-2_0094_sp [endoplasmic reticulum] | several | - | - | -
PAS_chr2-2_0094_export sp to cytosol | PAS_chr2-2_0094_sp [endoplasmic reticulum] => PAS_chr2-2_0094_sp [cytoplasm] | several | - | - | -
PAS_chr2-2_0094_OG_M1_Survaliancecplx formation of misfoled protein_Yos9p_Hrd1p_Hrd3p | 8 Ubiquitin_for_Transfer [cytoplasm] + PAS_chr2-2_0094_OG_M1_misf_G5 [endoplasmic reticulum] => 8 Ubiquitin [cytoplasm] + PAS_chr2-2_0094_OG_M1_misf_G6 [cytoplasm] | several | - | - | -
PAS chr2-2 0094 OG M1 ERAD sec Dsk2p Rad23p Png1p Uba1p complex | PAS_chr2-2_0094_OG_M1_misf_G6 [cytoplasm] => 2 D-Mannose [endoplasmic reticulum] + PAS_chr2-2_0094_misfolding [cytoplasm] | several | - | - | -
PAS_chr2-2_0094_OG_M1_COPII_common_ERGLA_Sec12p_Sar1p_Sec23p_Sec24p_Erv29p COPII formation | PAS_chr2-2_0094_OG_M1_COP_coated [endoplasmic reticulum] => PAS_chr2-2_0094_OG_M1_COP_coated [cytoplasm] | several | - | - | -
PAS_chr2-2_0094_OG_M1_COPII_common_ERGLA_Ypt1p_Uso1p_bug1p_Bet3p_Bet5p_Trs20p_Trs23p_Trs31p_Trs33p COPII fusion | H2O [cytoplasm] + GTP [cytoplasm] + PAS_chr2-2_0094_OG_M1_COP_coated [cytoplasm] => H+ [cytoplasm] + Phosphate [cytoplasm] + GDP [cytoplasm] + PAS_chr2-2_0094_OG_M1 [Golgi] | several | - | - | -
PAS chr2-2 0094 OG M1 GOG G1 mature transportFromGolgiToOthercompartment | PAS_chr2-2_0094_OG_M1_GOG_G1_mature [Golgi] => PAS_chr2-2_0094_folding [Golgi membrane] | several | - | - | -
CHTNS_no_2_fwd_complex_formation | PAS_chr2-2_0094_folding [Golgi membrane] => CHTNS_no_2_fwd_complex [cytoplasm] | several | - | - | -
PAS_chr2-2_0101_Post_translation_PSTA_sec_BIP_NEFS_complex | 17 H2O [cytoplasm] + 17 ATP [cytoplasm] + PAS_chr2-2_0101_translocate_3 [cytoplasm] => 17 H+ [cytoplasm] + 17 Phosphate [cytoplasm] + 17 ADP [cytoplasm] + PAS_chr2-2_0101 [endoplasmic reticulum] | several | - | - | -
PAS_chr2-2_0101_Signal peptidase | H2O [cytoplasm] + PAS_chr2-2_0101_translocate_3 [cytoplasm] => PAS_chr2-2_0101 [endoplasmic reticulum] + PAS_chr2-2_0101_sp [endoplasmic reticulum] | several | - | - | -
PAS_chr2-2_0101_export sp to cytosol | PAS_chr2-2_0101_sp [endoplasmic reticulum] => PAS_chr2-2_0101_sp [cytoplasm] | several | - | - | -
PAS_chr2-2_0101_Survaliancecplx formation of misfoled protein_Yos9p_Hrd1p_Hrd3p | 8 Ubiquitin_for_Transfer [cytoplasm] + PAS_chr2-2_0101_misf_G5 [endoplasmic reticulum] => 8 Ubiquitin [cytoplasm] + PAS_chr2-2_0101_misf_G6 [cytoplasm] | several | - | - | -
PAS_chr2-2_0101_COPII_common_ERGLA_Sec12p_Sar1p_Sec23p_Sec24p_Erv29p COPII formation | PAS_chr2-2_0101_COP_coated [endoplasmic reticulum] => PAS_chr2-2_0101_COP_coated [cytoplasm] | several | - | - | -
PAS_chr2-2_0101_COPII_common_ERGLA_Ypt1p_Uso1p_bug1p_Bet3p_Bet5p_Trs20p_Trs23p_Trs31p_Trs33p COPII fusion | H2O [cytoplasm] + GTP [cytoplasm] + PAS_chr2-2_0101_COP_coated [cytoplasm] => H+ [cytoplasm] + Phosphate [cytoplasm] + GDP [cytoplasm] + PAS_chr2-2_0101 [Golgi] | several | - | - | -
PAS chr2-2 0101 mature LDSV Arf1p Sec3p Sec5p Sec6p Sec8p Sec10p Sec15p Exo70p Exo84p Sec4p Chc1p Clc1p | H2O [cytoplasm] + GTP [cytoplasm] + PAS_chr2-2_0101_mature [Golgi] => H+ [cytoplasm] + Phosphate [cytoplasm] + GDP [cytoplasm] + PAS_chr2-2_0101_folding [cell envelope] | several | - | - | -
PTRCtex2_no_1_fwd_complex_formation | PAS_chr2-2_0101_folding [cell envelope] => PTRCtex2_no_1_fwd_complex [cytoplasm] | several | - | - | -
SPMDtex2_no_1_fwd_complex_formation | PAS_chr2-2_0101_folding [cell envelope] => SPMDtex2_no_1_fwd_complex [cytoplasm] | several | - | - | -
Importing PAS_chr2-2_0104 into n | PAS_chr2-2_0104_peptide [cytoplasm] => PAS_chr2-2_0104_peptide [nucleus] | several | - | - | -
export PAS_chr2-2_0104 subunit from n | PAS_chr2-2_0104_subunit [nucleus] => PAS_chr2-2_0104_subunit [cytoplasm] | several | - | - | -
export PAS_chr2-2_0104 subunit from n | PAS_chr2-2_0104_subunit [nucleus] => PAS_chr2-2_0104_subunit [cytoplasm] | several | - | - | -
PAS_chr2-2_0105 Signal peptidase | H2O [cytoplasm] + PAS_chr2-2_0105_translocate_3 [cytoplasm] => PAS_chr2-2_0105 [endoplasmic reticulum] + PAS_chr2-2_0105_sp [endoplasmic reticulum] | several | - | - | -
PAS_chr2-2_0105_export sp to cytosol | PAS_chr2-2_0105_sp [endoplasmic reticulum] => PAS_chr2-2_0105_sp [cytoplasm] | several | - | - | -
PAS_chr2-2_0105_OG_M1_Survaliancecplx formation of misfoled protein_Yos9p_Hrd1p_Hrd3p | 8 Ubiquitin_for_Transfer [cytoplasm] + PAS_chr2-2_0105_OG_M1_misf_G5 [endoplasmic reticulum] => 8 Ubiquitin [cytoplasm] + PAS_chr2-2_0105_OG_M1_misf_G6 [cytoplasm] | several | - | - | -
PAS chr2-2 0105 OG M1 ERAD sec Dsk2p Rad23p Png1p Uba1p complex | PAS_chr2-2_0105_OG_M1_misf_G6 [cytoplasm] => D-Mannose [endoplasmic reticulum] + PAS_chr2-2_0105_misfolding [cytoplasm] | several | - | - | -
PAS_chr2-2_0105_OG_M1_COPII_common_ERGLA_Sec12p_Sar1p_Sec23p_Sec24p_Erv29p COPII formation | PAS_chr2-2_0105_OG_M1_COP_coated [endoplasmic reticulum] => PAS_chr2-2_0105_OG_M1_COP_coated [cytoplasm] | several | - | - | -

Subsystem: Transport